One subsystem of AGORA2 Lachnoclostridium nov ERR1022273, a genome-scale metabolic model of Lachnoclostridium nov ERR1022273, version 2.01: 146 reactions and 22 genes (part 1 of 2).
Reactions are grouped by the subsystem they have in other AGORA2 strains.

- 1,2-Dianteisoheptadecanoyl-sn-glycerol + UDPglucose <=> H+ + Monoglucosyl-1,2 dianteisoheptadecanoylglycerol + UDP in the cytoplasm. anteisoheptadecanoyl-UDP-glucosyltransferase (monoglucosyl), encoded by ERR1022273.contigs.RAST.CDS.1235.
- Monoglucosyl-1,2 dianteisoheptadecanoylglycerol + UDPglucose <=> Diglucosyl-1,2 dianteisoheptadecanoylglycerol + H+ + UDP in the cytoplasm. anteisoheptadecanoyl-UDP-glucosyltransferase (diglucosyl), encoded by ERR1022273.contigs.RAST.CDS.1235.
- 14-methyl-hexa-decanoyl-ACP + CoA <=> acyl carrier protein + fa12coa,Anteiso-C17:0 CoA Anteisoheptadecanoyl-CoA in the cytoplasm. 14-methyl-hexa-decanoyl-ACP[acyl-carrier-protein] transferase (EC 2.3.1.180), encoded by ERR1022273.contigs.RAST.CDS.2979.
- 2-methylbutanoyl-CoA(4-) + acyl carrier protein <=> 2-methylbutanoyl-ACP,2-methylbutyryl-ACP + CoA in the cytoplasm. 2-methylbutanoyl-CoA[acyl-carrier-protein] transferase (EC 2.3.1.180), encoded by ERR1022273.contigs.RAST.CDS.2979.
- 12-methyl-tetra-decanoyl-ACP + CoA <=> acyl carrier protein + fa4coa,Anteiso-C15:0 CoA Anteisopentadecanoyl-CoA in the cytoplasm. 12-methyl-tetra-decanoyl-ACP[acyl-carrier-protein] transferase (EC 2.3.1.180), encoded by ERR1022273.contigs.RAST.CDS.2979.
- acyl carrier protein + isobutyryl-CoA(4-) <=> 2-methylpropionyl-ACP,isobutyryl-ACP + CoA in the cytoplasm. 2-methylpropionyl-CoA[acyl-carrier-protein] transferase (EC 2.3.1.180), encoded by ERR1022273.contigs.RAST.CDS.2979.
- 14-methyl-pentadecanoyl-ACP + CoA <=> acyl carrier protein + fa6coa,Iso-C16:0 CoA Isohexadecanoyl-CoA in the cytoplasm. 14-methyl-pentadecanoyl-ACP[acyl-carrier-protein] transferase (EC 2.3.1.180), encoded by ERR1022273.contigs.RAST.CDS.2979.
- 15-methyl-hexa-decanoyl-ACP + CoA <=> acyl carrier protein + fa11coa, Iso-C17:0 CoA Isoheptadecanoyl-CoA in the cytoplasm. 15-methyl-hexa-decanoyl-ACP[acyl-carrier-protein] transferase (EC 2.3.1.180), encoded by ERR1022273.contigs.RAST.CDS.2979.
- 13-methyl-tetra-decanoyl-ACP + CoA <=> acyl carrier protein + fa3coa,Iso-C15:0 CoA Isopentadecanoyl-CoA in the cytoplasm. 13-methyl-tetra-decanoyl-ACP[acyl-carrier-protein] transferase (EC 2.3.1.180), encoded by ERR1022273.contigs.RAST.CDS.2979.
- 12-methyl-tridecanoyl-ACP + CoA <=> acyl carrier protein + fa1coa,Iso-C14:0 CoA Isotetradecanoyl-CoA in the cytoplasm. 12-methyl-tridecanoyl-ACP[acyl-carrier-protein] transferase (EC 2.3.1.180), encoded by ERR1022273.contigs.RAST.CDS.2979.
- acyl carrier protein + Isovaleryl-CoA <=> 3-methylbutanoyl-ACP,isovaleryl-ACP + CoA in the cytoplasm. 3-methylbutanoyl-CoA[acyl-carrier-protein] transferase (EC 2.3.1.180), encoded by ERR1022273.contigs.RAST.CDS.2979.
- CoA + Palmitoyl-ACP (n-C16:0ACP) <=> acyl carrier protein + Palmitoyl-CoA (n-C16:0CoA) in the cytoplasm. hexadecanoyl-ACP[acyl-carrier-protein] transferase (EC 2.3.1.180), encoded by ERR1022273.contigs.RAST.CDS.2979.
- CoA + Octadecanoyl-ACP (n-C18:0ACP) <=> acyl carrier protein + Stearoyl-CoA (n-C18:0CoA) in the cytoplasm. stearyl-ACP[acyl-carrier-protein] transferase (EC 2.3.1.180), encoded by ERR1022273.contigs.RAST.CDS.2979.
- CoA + Myristoyl-ACP (n-C14:0ACP) <=> acyl carrier protein + Tetradecanoyl-CoA (n-C14:0CoA) in the cytoplasm. tetradecanoyl-ACP[acyl-carrier-protein] transferase (EC 2.3.1.180), encoded by ERR1022273.contigs.RAST.CDS.2979.
- 1-tetradecanoyl-sn-glycerol 3-phosphate + Tetradecanoyl-CoA (n-C14:0CoA) => CoA + 1,2-ditetradecanoyl-sn-glycerol 3-phosphate in the cytoplasm. myristoyl-1-acylglycerol-3-phosphate O-acyltransferase (EC 2.3.1.51), encoded by ERR1022273.contigs.RAST.CDS.2807.
- CTP + H+ + 1,2-ditetradecanoyl-sn-glycerol 3-phosphate => CDP-1,2-ditetradecanoylglycerol + Diphosphate in the cytoplasm. CDP-diacylglycerol synthetase (n-C14:0) (EC 2.7.7.41), encoded by ERR1022273.contigs.RAST.CDS.1210.
- CDP-1,2-ditetradecanoylglycerol + Glycerol 3-phosphate => CMP + H+ + Phosphatidylglycerophosphate (ditetradecanoyl, n-C14:0) in the cytoplasm. Phosphatidylglycerol synthase (n-C14:0) (EC 2.7.8.5), encoded by ERR1022273.contigs.RAST.CDS.65 or ERR1022273.contigs.RAST.CDS.174 or ERR1022273.contigs.RAST.CDS.778 or ERR1022273.contigs.RAST.CDS.2492.
- H2O + Phosphatidylglycerophosphate (ditetradecanoyl, n-C14:0) => Phosphatidylglycerol (ditetradecanoyl, n-C14:0) + phosphate in the cytoplasm. phosphatidylglycerol phosphate phosphatase (n-C14:0) (EC 3.1.3.27), encoded by ERR1022273.contigs.RAST.CDS.1828.
- 2 Phosphatidylglycerol (ditetradecanoyl, n-C14:0) <=> cardiolipin (tetratetradecanoyl, n-C14:0) + Glycerol in the cytoplasm. myristoyl-cardiolipin synthase (EC 2.7.8.-), encoded by ERR1022273.contigs.RAST.CDS.2753 or ERR1022273.contigs.RAST.CDS.776 or ERR1022273.contigs.RAST.CDS.867 or ERR1022273.contigs.RAST.CDS.809 or ERR1022273.contigs.RAST.CDS.2770.
- 2 Phosphatidylglycerol (dihexadecanoyl, n-C16:0) <=> cardiolipin (tetrahexadecanoyl, n-C16:0) + Glycerol in the cytoplasm. palmitoyl-cardiolipin synthase (EC 2.7.8.-), encoded by ERR1022273.contigs.RAST.CDS.2753 or ERR1022273.contigs.RAST.CDS.776 or ERR1022273.contigs.RAST.CDS.867 or ERR1022273.contigs.RAST.CDS.809 or ERR1022273.contigs.RAST.CDS.2770.
- 2 Phosphatidylglycerol (dioctadecanoyl, n-C18:0) <=> cardiolipin (tetraoctadecanoyl, n-C18:0) + Glycerol in the cytoplasm. stearoyl-cardiolipin synthase (EC 2.7.8.-), encoded by ERR1022273.contigs.RAST.CDS.776 or ERR1022273.contigs.RAST.CDS.2753 or ERR1022273.contigs.RAST.CDS.867 or ERR1022273.contigs.RAST.CDS.2770 or ERR1022273.contigs.RAST.CDS.809.
- 2 Phosphatidylglycerol (12-methyl-tetradecanoyl, anteiso-C15) <=> cardiolipin (12-methyl-tetradecanoyl, anteiso-C15) + Glycerol in the cytoplasm. anteisopentadecanoyl-cardiolipin synthase (EC 2.7.8.-), encoded by ERR1022273.contigs.RAST.CDS.776 or ERR1022273.contigs.RAST.CDS.2753 or ERR1022273.contigs.RAST.CDS.867 or ERR1022273.contigs.RAST.CDS.809 or ERR1022273.contigs.RAST.CDS.2770.
- 2 Phosphatidylglycerol (14-methyl-hexadecanoyl, anteiso-C17) <=> cardiolipin (14-methyl-hexadecanoyl, anteiso-C17) + Glycerol in the cytoplasm. anteisoheptadecanoyl-cardiolipin synthase (EC 2.7.8.-), encoded by ERR1022273.contigs.RAST.CDS.867 or ERR1022273.contigs.RAST.CDS.2770 or ERR1022273.contigs.RAST.CDS.809 or ERR1022273.contigs.RAST.CDS.776 or ERR1022273.contigs.RAST.CDS.2753.
- 2 Phosphatidylglycerol (12-methyltridecanoyl, iso-C14) <=> cardiolipin (12-methyl-tridecanoyl, iso-C14) + Glycerol in the cytoplasm. isotetradecanoyl-cardiolipin synthase (EC 2.7.8.-), encoded by ERR1022273.contigs.RAST.CDS.776 or ERR1022273.contigs.RAST.CDS.2753 or ERR1022273.contigs.RAST.CDS.809 or ERR1022273.contigs.RAST.CDS.2770 or ERR1022273.contigs.RAST.CDS.867.
- 2 Phosphatidylglycerol (13-methyltetradecanoyl, iso-C15) <=> cardiolipin (13-methyl-tetradecanoyl, iso-C15) + Glycerol in the cytoplasm. isopentadecanoyl-cardiolipin synthase (EC 2.7.8.-), encoded by ERR1022273.contigs.RAST.CDS.776 or ERR1022273.contigs.RAST.CDS.2753 or ERR1022273.contigs.RAST.CDS.867 or ERR1022273.contigs.RAST.CDS.2770 or ERR1022273.contigs.RAST.CDS.809.
- 2 Phosphatidylglycerol (14-methylpentadecanoyl, iso-C16) <=> cardiolipin (14-methyl-pentadecanoyl, iso-C16) + Glycerol in the cytoplasm. isohexadecanoyl-cardiolipin synthase (EC 2.7.8.-), encoded by ERR1022273.contigs.RAST.CDS.809 or ERR1022273.contigs.RAST.CDS.2770 or ERR1022273.contigs.RAST.CDS.867 or ERR1022273.contigs.RAST.CDS.2753 or ERR1022273.contigs.RAST.CDS.776.
- 2 Phosphatidylglycerol (15-methyl-hexadecanoyl, iso-C17) <=> cardiolipin (15-methyl-hexadecanoyl, iso-C17) + Glycerol in the cytoplasm. isoheptadecanoyl-cardiolipin synthase (EC 2.7.8.-), encoded by ERR1022273.contigs.RAST.CDS.2753 or ERR1022273.contigs.RAST.CDS.776 or ERR1022273.contigs.RAST.CDS.867 or ERR1022273.contigs.RAST.CDS.809 or ERR1022273.contigs.RAST.CDS.2770.
- Glycerol + NAD+ => glycerone + H+ + NADH in the cytoplasm. Glycerol dehydrogenase (EC 1.1.1.6), encoded by ERR1022273.contigs.RAST.CDS.1532.
- ATP + Glycerol => ADP + Glycerol 3-phosphate + H+ in the cytoplasm. Glycerol Kinase (EC 2.7.1.30), encoded by ERR1022273.contigs.RAST.CDS.2932.
- Dodecanoyl-ACP (n-C12:0ACP) + Glycerol 3-phosphate => 1-acyl-sn-glycerol 3-phosphate(2-) + acyl carrier protein in the cytoplasm. glycerol-3-phosphate acyltransferase (C12:0) (EC 2.3.1.15), encoded by (ERR1022273.contigs.RAST.CDS.1236 or ERR1022273.contigs.RAST.CDS.2304) and ERR1022273.contigs.RAST.CDS.501.
- 1-acyl-sn-glycerol 3-phosphate(2-) + Dodecanoyl-ACP (n-C12:0ACP) => acyl carrier protein + 1,2-didodecanoyl-sn-glycerol 3-phosphate in the cytoplasm. 1-tetradecanoyl-sn-glycerol 3-phosphate O-acyltransferase (n-C12:0) (EC 2.3.1.51), encoded by ERR1022273.contigs.RAST.CDS.2807.
- CTP + H+ + 1,2-didodecanoyl-sn-glycerol 3-phosphate => CDP-1,2-didodecanoylglycerol + Diphosphate in the cytoplasm. CDP-diacylglycerol synthetase (n-C12:0) (EC 2.7.7.41), encoded by ERR1022273.contigs.RAST.CDS.1210.
- CDP-1,2-didodecanoylglycerol + Glycerol 3-phosphate => CMP + H+ + Phosphatidylglycerophosphate (didodecanoyl, n-C12:0) in the cytoplasm. Phosphatidylglycerol synthase (n-C12:0) (EC 2.7.8.5), encoded by ERR1022273.contigs.RAST.CDS.778 or ERR1022273.contigs.RAST.CDS.2492 or ERR1022273.contigs.RAST.CDS.174 or ERR1022273.contigs.RAST.CDS.65.
- H2O + Phosphatidylglycerophosphate (didodecanoyl, n-C12:0) => Phosphatidylglycerol (didodecanoyl, n-C12:0) + phosphate in the cytoplasm. phosphatidylglycerol phosphate phosphatase (n-C14:0) (EC 3.1.3.27), encoded by ERR1022273.contigs.RAST.CDS.1828.
- 1-acyl-sn-glycerol 3-phosphate(2-) + H2O => laurate + Glycerol 3-phosphate + H+ in the cytoplasm. Lysophospholipase L1 (2-acylglycerophosphotidate, n-C12:0) (EC 3.1.1.5), encoded by ERR1022273.contigs.RAST.CDS.1541.
- Glycerol 3-phosphate + Myristoyl-ACP (n-C14:0ACP) => 1-tetradecanoyl-sn-glycerol 3-phosphate + acyl carrier protein in the cytoplasm. glycerol-3-phosphate acyltransferase (C14:0) (EC 2.3.1.15), encoded by (ERR1022273.contigs.RAST.CDS.2304 or ERR1022273.contigs.RAST.CDS.1236) and ERR1022273.contigs.RAST.CDS.501.
- 1-tetradecanoyl-sn-glycerol 3-phosphate + Myristoyl-ACP (n-C14:0ACP) => acyl carrier protein + 1,2-ditetradecanoyl-sn-glycerol 3-phosphate in the cytoplasm. 1-tetradecanoyl-sn-glycerol 3-phosphate O-acyltransferase (n-C14:0) (EC 2.3.1.51), encoded by ERR1022273.contigs.RAST.CDS.2807.
- 1-tetradecanoyl-sn-glycerol 3-phosphate + H2O => Glycerol 3-phosphate + H+ + tetradecanoate (n-C14:0) in the cytoplasm. Lysophospholipase L1 (2-acylglycerophosphotidate, n-C14:0) (EC 3.1.1.5), encoded by ERR1022273.contigs.RAST.CDS.1541.
- Glycerol 3-phosphate + cis-tetradec-7-enoyl-[acyl-carrier protein] (n-C14:1) => 1-tetradec-7-enoyl-sn-glycerol 3-phosphate + acyl carrier protein in the cytoplasm. glycerol-3-phosphate acyltransferase (C14:1) (EC 2.3.1.15), encoded by (ERR1022273.contigs.RAST.CDS.1236 or ERR1022273.contigs.RAST.CDS.2304) and ERR1022273.contigs.RAST.CDS.501.
- 1-tetradec-7-enoyl-sn-glycerol 3-phosphate + cis-tetradec-7-enoyl-[acyl-carrier protein] (n-C14:1) => acyl carrier protein + 1,2-ditetradec-7-enoyl-sn-glycerol 3-phosphate in the cytoplasm. 1-tetradec-7-enoyl-sn-glycerol 3-phosphate O-acyltransferase (n-C14:1) (EC 2.3.1.51), encoded by ERR1022273.contigs.RAST.CDS.2807.
- CTP + H+ + 1,2-ditetradec-7-enoyl-sn-glycerol 3-phosphate => CDP-1,2-ditetradec-7-enoylglycerol + Diphosphate in the cytoplasm. CDP-diacylglycerol synthetase (n-C14:1) (EC 2.7.7.41), encoded by ERR1022273.contigs.RAST.CDS.1210.
- CDP-1,2-ditetradec-7-enoylglycerol + Glycerol 3-phosphate => CMP + H+ + Phosphatidylglycerophosphate (ditetradec-7-enoyl, n-C14:1) in the cytoplasm. Phosphatidylglycerol synthase (n-C14:1) (EC 2.7.8.5), encoded by ERR1022273.contigs.RAST.CDS.65 or ERR1022273.contigs.RAST.CDS.2492 or ERR1022273.contigs.RAST.CDS.778 or ERR1022273.contigs.RAST.CDS.174.
- H2O + Phosphatidylglycerophosphate (ditetradec-7-enoyl, n-C14:1) => Phosphatidylglycerol (ditetradec-7-enoyl, n-C14:1) + phosphate in the cytoplasm. phosphatidylglycerol phosphate phosphatase (n-C14:1) (EC 3.1.3.27), encoded by ERR1022273.contigs.RAST.CDS.1828.
- 1-tetradec-7-enoyl-sn-glycerol 3-phosphate + H2O => Glycerol 3-phosphate + H+ + tetradecenoate (n-C14:1) in the cytoplasm. Lysophospholipase L1 (2-acylglycerophosphotidate, n-C14:1) (EC 3.1.1.5), encoded by ERR1022273.contigs.RAST.CDS.1541.
- Glycerol 3-phosphate + Palmitoyl-ACP (n-C16:0ACP) => 1-hexadecanoyl-sn-glycerol 3-phosphate + acyl carrier protein in the cytoplasm. glycerol-3-phosphate acyltransferase (C16:0) (EC 2.3.1.15), encoded by (ERR1022273.contigs.RAST.CDS.2304 or ERR1022273.contigs.RAST.CDS.1236) and ERR1022273.contigs.RAST.CDS.501.
- 1-hexadecanoyl-sn-glycerol 3-phosphate + Palmitoyl-CoA (n-C16:0CoA) => CoA + 1,2-dihexadecanoyl-sn-glycerol 3-phosphate in the cytoplasm. palmitoyl-1-acylglycerol-3-phosphate O-acyltransferase (EC 2.3.1.51), encoded by ERR1022273.contigs.RAST.CDS.2807.
- CTP + H+ + 1,2-dihexadecanoyl-sn-glycerol 3-phosphate => CDP-1,2-dihexadecanoylglycerol + Diphosphate in the cytoplasm. CDP-diacylglycerol synthetase (n-C16:0) (EC 2.7.7.41), encoded by ERR1022273.contigs.RAST.CDS.1210.
- CDP-1,2-dihexadecanoylglycerol + Glycerol 3-phosphate => CMP + H+ + Phosphatidylglycerophosphate (dihexadecanoyl, n-C16:0) in the cytoplasm. Phosphatidylglycerol synthase (n-C16:0) (EC 2.7.8.5), encoded by ERR1022273.contigs.RAST.CDS.65 or ERR1022273.contigs.RAST.CDS.174 or ERR1022273.contigs.RAST.CDS.2492 or ERR1022273.contigs.RAST.CDS.778.
- H2O + Phosphatidylglycerophosphate (dihexadecanoyl, n-C16:0) => Phosphatidylglycerol (dihexadecanoyl, n-C16:0) + phosphate in the cytoplasm. phosphatidylglycerol phosphate phosphatase (n-C16:0) (EC 3.1.3.27), encoded by ERR1022273.contigs.RAST.CDS.1828.
- 1-hexadecanoyl-sn-glycerol 3-phosphate + Palmitoyl-ACP (n-C16:0ACP) => acyl carrier protein + 1,2-dihexadecanoyl-sn-glycerol 3-phosphate in the cytoplasm. 1-hexadecanoyl-sn-glycerol 3-phosphate O-acyltransferase (n-C16:0) (EC 2.3.1.51), encoded by ERR1022273.contigs.RAST.CDS.2807.
- 1-hexadecanoyl-sn-glycerol 3-phosphate + H2O => Glycerol 3-phosphate + H+ + Hexadecanoate (n-C16:0) in the cytoplasm. Lysophospholipase L1 (2-acylglycerophosphotidate, n-C16:0) (EC 3.1.1.5), encoded by ERR1022273.contigs.RAST.CDS.1541.
- Glycerol 3-phosphate + cis-hexadec-9-enoyl-[acyl-carrier protein] (n-C16:1) => 1-hexadec-9-enoyl-sn-glycerol 3-phosphate + acyl carrier protein in the cytoplasm. glycerol-3-phosphate acyltransferase (C16:1) (EC 2.3.1.15), encoded by ERR1022273.contigs.RAST.CDS.501 and (ERR1022273.contigs.RAST.CDS.2304 or ERR1022273.contigs.RAST.CDS.1236).
- 1-hexadec-9-enoyl-sn-glycerol 3-phosphate + cis-hexadec-9-enoyl-[acyl-carrier protein] (n-C16:1) => acyl carrier protein + 1,2-dihexadec-9-enoyl-sn-glycerol 3-phosphate in the cytoplasm. 1-hexadec-7-enoyl-sn-glycerol 3-phosphate O-acyltransferase (n-C16:1) (EC 2.3.1.51), encoded by ERR1022273.contigs.RAST.CDS.2807.
- CTP + H+ + 1,2-dihexadec-9-enoyl-sn-glycerol 3-phosphate => CDP-1,2-dihexadec-9-enoylglycerol + Diphosphate in the cytoplasm. CDP-diacylglycerol synthetase (n-C16:1) (EC 2.7.7.41), encoded by ERR1022273.contigs.RAST.CDS.1210.
- CDP-1,2-dihexadec-9-enoylglycerol + Glycerol 3-phosphate => CMP + H+ + Phosphatidylglycerophosphate (dihexadec-9-enoyl, n-C16:1) in the cytoplasm. Phosphatidylglycerol synthase (n-C16:1) (EC 2.7.8.5), encoded by ERR1022273.contigs.RAST.CDS.65 or ERR1022273.contigs.RAST.CDS.174 or ERR1022273.contigs.RAST.CDS.2492 or ERR1022273.contigs.RAST.CDS.778.
- H2O + Phosphatidylglycerophosphate (dihexadec-9-enoyl, n-C16:1) => Phosphatidylglycerol (dihexadec-9-enoyl, n-C16:1) + phosphate in the cytoplasm. phosphatidylglycerol phosphate phosphatase (n-C16:1) (EC 3.1.3.27), encoded by ERR1022273.contigs.RAST.CDS.1828.
- 1-hexadec-9-enoyl-sn-glycerol 3-phosphate + H2O => Glycerol 3-phosphate + H+ + Hexadecenoate (n-C16:1) in the cytoplasm. Lysophospholipase L1 (2-acylglycerophosphotidate, n-C16:1) (EC 3.1.1.5), encoded by ERR1022273.contigs.RAST.CDS.1541.
- Glycerol 3-phosphate + Octadecanoyl-ACP (n-C18:0ACP) => 1-octadecanoyl-sn-glycerol 3-phosphate + acyl carrier protein in the cytoplasm. glycerol-3-phosphate acyltransferase (C18:0) (EC 2.3.1.15), encoded by ERR1022273.contigs.RAST.CDS.501 and (ERR1022273.contigs.RAST.CDS.2304 or ERR1022273.contigs.RAST.CDS.1236).
- 1-octadecanoyl-sn-glycerol 3-phosphate + Stearoyl-CoA (n-C18:0CoA) => CoA + 1,2-dioctadecanoyl-sn-glycerol 3-phosphate in the cytoplasm. stearoyl-1-acylglycerol-3-phosphate O-acyltransferase (EC 2.3.1.51), encoded by ERR1022273.contigs.RAST.CDS.2807.
- CTP + H+ + 1,2-dioctadecanoyl-sn-glycerol 3-phosphate => CDP-1,2-dioctadecanoylglycerol + Diphosphate in the cytoplasm. CDP-diacylglycerol synthetase (n-C18:0) (EC 2.7.7.41), encoded by ERR1022273.contigs.RAST.CDS.1210.
- CDP-1,2-dioctadecanoylglycerol + Glycerol 3-phosphate => CMP + H+ + Phosphatidylglycerophosphate (dioctadecanoyl, n-C18:0) in the cytoplasm. Phosphatidylglycerol synthase (n-C18:0) (EC 2.7.8.5), encoded by ERR1022273.contigs.RAST.CDS.65 or ERR1022273.contigs.RAST.CDS.778 or ERR1022273.contigs.RAST.CDS.2492 or ERR1022273.contigs.RAST.CDS.174.
- H2O + Phosphatidylglycerophosphate (dioctadecanoyl, n-C18:0) => Phosphatidylglycerol (dioctadecanoyl, n-C18:0) + phosphate in the cytoplasm. phosphatidylglycerol phosphate phosphatase (n-C18:0) (EC 3.1.3.27), encoded by ERR1022273.contigs.RAST.CDS.1828.
- CDP-1,2-dioctadecanoylglycerol + L-serine => CMP + H+ + phosphatidylserine (dioctadecanoyl, n-C18:0) in the cytoplasm. Phosphatidylserine syntase (n-C18:0) (EC 2.7.8.8), no gene assigned.
- H+ + phosphatidylserine (dioctadecanoyl, n-C18:0) => CO2 + phosphatidylethanolamine (dioctadecanoyl, n-C18:0) in the cytoplasm. Phosphatidylserine decarboxylase (n-C18:0) (EC 4.1.1.65), no gene assigned.
- 1-octadecanoyl-sn-glycerol 3-phosphate + Octadecanoyl-ACP (n-C18:0ACP) => acyl carrier protein + 1,2-dioctadecanoyl-sn-glycerol 3-phosphate in the cytoplasm. 1-octadecanoyl-sn-glycerol 3-phosphate O-acyltransferase (n-C18:0) (EC 2.3.1.51), encoded by ERR1022273.contigs.RAST.CDS.2807.
- 1-octadecanoyl-sn-glycerol 3-phosphate + H2O => Glycerol 3-phosphate + H+ + octadecanoate (n-C18:0) in the cytoplasm. Lysophospholipase L1 (2-acylglycerophosphotidate, n-C18:0) (EC 3.1.1.5), encoded by ERR1022273.contigs.RAST.CDS.1541.
- Glycerol 3-phosphate + cis-octadec-11-enoyl-[acyl-carrier protein] (n-C18:1) => 1-octadec-11-enoyl-sn-glycerol 3-phosphate + acyl carrier protein in the cytoplasm. glycerol-3-phosphate acyltransferase (C18:1) (EC 2.3.1.15), encoded by (ERR1022273.contigs.RAST.CDS.1236 or ERR1022273.contigs.RAST.CDS.2304) and ERR1022273.contigs.RAST.CDS.501.
- 1-octadec-11-enoyl-sn-glycerol 3-phosphate + cis-octadec-11-enoyl-[acyl-carrier protein] (n-C18:1) => acyl carrier protein + 1,2-dioctadec-11-enoyl-sn-glycerol 3-phosphate in the cytoplasm. 1-octadec-7-enoyl-sn-glycerol 3-phosphate O-acyltransferase (n-C18:1) (EC 2.3.1.51), encoded by ERR1022273.contigs.RAST.CDS.2807.
- CTP + H+ + 1,2-dioctadec-11-enoyl-sn-glycerol 3-phosphate => CDP-1,2-dioctadec-11-enoylglycerol + Diphosphate in the cytoplasm. CDP-diacylglycerol synthetase (n-C18:1) (EC 2.7.7.41), encoded by ERR1022273.contigs.RAST.CDS.1210.
- CDP-1,2-dioctadec-11-enoylglycerol + Glycerol 3-phosphate => CMP + H+ + Phosphatidylglycerophosphate (dioctadec-11-enoyl, n-C18:1) in the cytoplasm. Phosphatidylglycerol synthase (n-C18:1) (EC 2.7.8.5), encoded by ERR1022273.contigs.RAST.CDS.2492 or ERR1022273.contigs.RAST.CDS.778 or ERR1022273.contigs.RAST.CDS.174 or ERR1022273.contigs.RAST.CDS.65.
- H2O + Phosphatidylglycerophosphate (dioctadec-11-enoyl, n-C18:1) => Phosphatidylglycerol (dioctadec-11-enoyl, n-C18:1) + phosphate in the cytoplasm. phosphatidylglycerol phosphate phosphatase (n-C18:1) (EC 3.1.3.27), encoded by ERR1022273.contigs.RAST.CDS.1828.
- 1-octadec-11-enoyl-sn-glycerol 3-phosphate + H2O => Glycerol 3-phosphate + H+ + octadecenoate (n-C18:1) in the cytoplasm. Lysophospholipase L1 (2-acylglycerophosphotidate, n-C18:1) (EC 3.1.1.5), encoded by ERR1022273.contigs.RAST.CDS.1541.
- fa4coa,Anteiso-C15:0 CoA Anteisopentadecanoyl-CoA + Glycerol 3-phosphate + H+ => 1-anteisopentadecanoyl-sn-glycerol 3-phosphate (12-methyl-tetradecanoyl, anteiso-C15) + CoA in the cytoplasm. anteisopentadecanoyl-glycerol-3-phosphate O-acyltransferase (EC 2.3.1.15), encoded by ERR1022273.contigs.RAST.CDS.501 and (ERR1022273.contigs.RAST.CDS.1236 or ERR1022273.contigs.RAST.CDS.2304).
- 1-anteisopentadecanoyl-sn-glycerol 3-phosphate (12-methyl-tetradecanoyl, anteiso-C15) + fa4coa,Anteiso-C15:0 CoA Anteisopentadecanoyl-CoA => CoA + H+ + 1,2-dianteisopentadecanoyl-sn-glycerol 3-phosphate (12-methyl-tetradecanoyl, anteiso-C15) in the cytoplasm. anteisopentadecanoyl-1-acylglycerol-3-phosphate O-acyltransferase (EC 2.3.1.51), encoded by ERR1022273.contigs.RAST.CDS.2807.
- CTP + H+ + 1,2-dianteisopentadecanoyl-sn-glycerol 3-phosphate (12-methyl-tetradecanoyl, anteiso-C15) => CDP-1,2-dianteisopentadecanoylglycerol (12-methyl-tetradecanoyl, anteiso-C15) + Diphosphate in the cytoplasm. anteisopentadecanoyl-phosphatidate cytidylyltransferase (EC 2.7.7.41), encoded by ERR1022273.contigs.RAST.CDS.1210.

Subsystem: Glycerophospholipid metabolism